One subsystem of Path2Models BMID000000142478, a genome-scale metabolic model of Hydrogenobaculum sp. HO: 2 reactions and 3 genes.
The model assigns no subsystems; reactions are grouped by the KEGG pathway of their KEGG reaction, so a group may be only a fragment of its pathway. Arrows are two-way because the pipeline did not curate directions.

1. L-tyrosine:2-oxoglutarate aminotransferase, EC 2.6.1.1, 2.6.1.5, 2.6.1.57, 2.6.1.9
   2-oxoglutarate + L-tyrosine zwitterion <-> 3-(4-hydroxyphenyl)pyruvate + L-glutamate  (intracellular)
   Genes: HydHO_0419 or HydHO_1089

2. Prephenate:NAD+ oxidoreductase(decarboxylating), EC 1.3.1.12, 1.3.1.43, 1.3.1.52
   prephenate + NAD(+) <-> NADH(2-) + CO(2) + 3-(4-hydroxyphenyl)pyruvate  (intracellular)
   Genes: HydHO_1597

Subsystem: Novobiocin biosynthesis